Cardiolipin Biosynthesis CL(18:1(9Z)/18:1(11Z)/22:5(4Z,7Z,10Z,13Z,16Z)/16:1(9Z)) (SMP0079210, PW080226)

Organism: Bos taurus
Category: Metabolite Pathway / Metabolic
Propagated by homology from SMP0029012

Reactions:
1. NADH + Dihydroxyacetone phosphate + Hydrogen Ion => NAD + Glycerol 3-phosphate; catalysed by Glycerol-3-phosphate dehydrogenase [NAD(+)], cytoplasmic (GPD1)
2. Oleoyl-CoA + Glycerol 3-phosphate => Coenzyme A + LPA(18:1(9Z)/0:0); catalysed by Dihydroxyacetone phosphate acyltransferase (GNPAT)
3. LPA(18:1(9Z)/0:0) + cis-Vaccenoyl-CoA => Coenzyme A + PA(18:1(9Z)/18:1(11Z)); catalysed by 1-acyl-sn-glycerol-3-phosphate acyltransferase delta (AGPAT4)
4. Transport: PA(18:1(9Z)/18:1(11Z)) [Mitochondrial Outer Membrane] => PA(18:1(9Z)/18:1(11Z)) [Mitochondrial Inner Membrane]
5. Cytidine triphosphate + PA(18:1(9Z)/18:1(11Z)) => CDP-DG(18:1(9Z)/18:1(11Z)) + Pyrophosphate; catalysed by Phosphatidate cytidylyltransferase 2 (CDS2); EC 2.7.7.41
6. CDP-DG(18:1(9Z)/18:1(11Z)) + Glycerol 3-phosphate => Cytidine monophosphate + PGP(18:1(9Z)/18:1(11Z)); catalysed by CDP-diacylglycerol--glycerol-3-phosphate 3-phosphatidyltransferase, mitochondrial (PGS1); EC 2.7.8.5
7. Water + PGP(18:1(9Z)/18:1(11Z)) => PG(18:1(9Z)/18:1(11Z)) + Phosphate; catalysed by Protein tyrosine phosphatase, mitochondrial 1 (PTPMT1)
8. CDP-DG(22:5(4Z,7Z,10Z,13Z,16Z)/16:1(9Z)) + PG(18:1(9Z)/18:1(11Z)) => Cytidine monophosphate + CL(18:1(9Z)/18:1(11Z)/22:5(4Z,7Z,10Z,13Z,16Z)/16:1(9Z)); catalysed by CRLS1 protein (CRLS1)

Linked pathways:
Glycolysis via Dihydroxyacetone phosphate

Proteins:
Glycerol-3-phosphate dehydrogenase [NAD(+)], cytoplasmic (GPD1, Q5EA88); Phosphatidate cytidylyltransferase 2 (CDS2, A0JNC1); Dihydroxyacetone phosphate acyltransferase (GNPAT, A4IF87); CDP-diacylglycerol--glycerol-3-phosphate 3-phosphatidyltransferase, mitochondrial (PGS1, Q2KJ28); CRLS1 protein (CRLS1, A5PJS7); Protein tyrosine phosphatase, mitochondrial 1 (PTPMT1, Q2NKZ7); 1-acyl-sn-glycerol-3-phosphate acyltransferase delta (AGPAT4, Q5E9R2)

Metabolites:
CDP-DG(18:1(9Z)/18:1(11Z)); CDP-DG(22:5(4Z,7Z,10Z,13Z,16Z)/16:1(9Z)); CL(18:1(9Z)/18:1(11Z)/22:5(4Z,7Z,10Z,13Z,16Z)/16:1(9Z)); Coenzyme A; Cytidine monophosphate; Cytidine triphosphate; Dihydroxyacetone phosphate; Glycerol 3-phosphate; Hydrogen Ion; LPA(18:1(9Z)/0:0); NAD; NADH; Oleoyl-CoA; PA(18:1(9Z)/18:1(11Z)); PG(18:1(9Z)/18:1(11Z)); PGP(18:1(9Z)/18:1(11Z)); Phosphate; Pyrophosphate; Water; cis-Vaccenoyl-CoA

Summary:
Cardiolipin (CL) is an important component of the inner mitochondrial membrane where it constitutes about 20% of the total lipid composition. It is essential for the optimal function of numerous enzymes that are involved in mitochondrial energy metabolism. (Wikipedia) Cardiolipin biosynthesis occurs mainly in the mitochondria, but there also exists an alternative synthesis route for CDP-diacylglycerol that takes place in the endoplasmic reticulum. This second route may supplement this pathway. All membrane-localized enzymes are coloured dark green in the image. First, dihydroxyacetone phosphate (or glycerone phosphate) from glycolysis is used by the cytosolic enzyme glycerol-3-phosphate dehydrogenase [NAD(+)] to synthesize sn-glycerol 3-phosphate. Second, the mitochondrial outer membrane enzyme glycerol-3-phosphate acyltransferase esterifies an acyl-group to the sn-1 position of sn-glycerol 3-phosphate to form 1-acyl-sn-glycerol 3-phosphate (lysophosphatidic acid or LPA). Third, the enzyme 1-acyl-sn-glycerol-3-phosphate acyltransferase converts LPA into phosphatidic acid (PA or 1,2-diacyl-sn-glycerol 3-phosphate) by esterifying an acyl-group to the sn-2 position of the glycerol backbone. PA is then transferred to the inner mitochondrial membrane to continue cardiolipin synthesis. Fourth, magnesium-dependent phosphatidate cytidylyltransferase catalyzes the conversion of PA into CDP-diacylglycerol. Fifth, CDP-diacylglycerol--glycerol-3-phosphate 3-phosphatidyltransferase synthesizes phosphatidylglycerophosphate (PGP). Sixth, phosphatidylglycerophosphatase and protein-tyrosine phosphatase dephosphorylates PGP to form phosphatidylglycerol (PG). Last, cardiolipin synthase catalyzes the synthesis of cardiolipin by transferring a phosphatidyl group from a second CDP-diacylglycerol to PG. It requires a divalent metal cation cofactor.

References:
PMID 22409430, PMID 16305752, PMID 19393038